One subsystem of AGORA2 Streptococcus mutans TCI 219, a genome-scale metabolic model of Streptococcus mutans TCI 219, version 2.01: 7 reactions and 15 genes.

1. (2E,6E)-farnesyl-diphosphate diphosphate-lyase(alpha-farnesene-forming)
   Farnesyl diphosphate <=> alpha-Farnesene + Diphosphate  (cytosol)
   Genes: aroC or KA5_RS0103375

2. Hydroxymethylglutaryl CoA reductase (ir), EC 1.1.1.88
   2 H+ + Hydroxymethylglutaryl-CoA + 2 NADH => CoA + (R)-mevalonate + 2 NAD+  (cytosol)
   Genes: KA5_RS0104060

3. Mevalonate Kinase (ATP) Cytosol
   ATP + (R)-mevalonate => (R)-5-phosphonatomevalonate(3-) + ADP + H+  (cytosol)
   Genes: (WP_002265109.1 or KA5_RS0100775) or (KA5_RS0107880 or WP_002268412.1)

4. Phosphomevalonate Kinase, Cytosol
   (R)-5-phosphonatomevalonate(3-) + ATP => (R)-5-Diphosphomevalonate + ADP  (cytosol)
   Genes: KA5_RS0104040 or WP_002263657.1

5. Diphosphomevalonate Decarboxylase, Cytosol
   (R)-5-Diphosphomevalonate + ATP => ADP + CO2 + Isopentenyl diphosphate + phosphate  (cytosol)
   Genes: (KA5_RS0104035 or WP_002277988.1) or WP_019316887.1

6. Isopentenyl-Diphosphate D-Isomerase, EC 5.3.3.2
   Isopentenyl diphosphate <=> Dimethylallyl diphosphate  (cytosol)
   Genes: KA5_RS0104045

7. Hydroxymethylglutaryl CoA synthase, EC 2.3.3.10
   CoA + H+ + Hydroxymethylglutaryl-CoA <=> Acetoacetyl-CoA + Acetyl-CoA + H2O  (cytosol)
   Genes: KA5_RS0104065 or WP_002266471.1

Subsystem: Squalene and cholesterol synthesis